Terpenoid backbone biosynthesis in Butyrivibrio sp. INlla14
Subsystem of 1520808.0 (lanl/friendlyNets), a genome-scale metabolic model of Butyrivibrio sp. INlla14. It holds 14 reactions and 9 genes.
The model file names no subsystems; reactions are grouped by the subsystem or pathway that their identifiers have in BiGG, VMH, KEGG or MetaCyc, so a group may be only a fragment of its pathway.

reaction | equation | compartment | EC | gene rule | PMID
rxn03958_c0: 1-Deoxy-D-xylulose-5-phosphate isomeroreductase | 2-C-methyl-D-erythritol4-phosphate + NADP <=> 1-deoxy-D-xylulose5-phosphate + NADPH + H+ | cytosol | 1.1.1.267 | SCY55068.1 | -
rxn03907_c0: CTP: 2-C-Methyl-D-erythritol 4-phosphate cytidylyltransferase | CTP + 2-C-methyl-D-erythritol4-phosphate => PPi + 4--cytidine5-diphospho-2-C-methyl-D-erythritol | cytosol | 2.7.7.60 | SCY32996.1 | -
rxn03908_c0: ATP:4-(Cytidine 5'-diphospho)-2-C-methyl-D-erythritol 2-phosphotransferase | 4--cytidine5-diphospho-2-C-methyl-D-erythritol + ATP => ADP + H+ + 2-phospho-4--cytidine5-diphospho-2-C-methyl-D-erythritol | cytosol | 2.7.1.148 | SCY59606.1 | -
rxn03910_c0: 2-Phospho-4-(cytidine 5'-diphospho)-2-C-methyl-D-erythritol CMP-lyase (cyclizing) | 2-phospho-4--cytidine5-diphospho-2-C-methyl-D-erythritol <=> 2-C-methyl-D-erythritol2-4-cyclodiphosphate + CMP | cytosol | 4.6.1.12 | SCY44650.1 | -
rxn14070_c0: (E)-4-hydroxy-3-methylbut-2-en-1-yl-diphosphate:oxidized ferredoxinoxidoreductase (hydrating) | 2 H+ + 2-C-methyl-D-erythritol2-4-cyclodiphosphate + 2 Reducedferredoxin => H2O + 1-Hydroxy-2-methyl-2-butenyl 4-diphosphate + 2 Oxidizedferredoxin | cytosol | 1.17.7.1 | - | -
rxn08352_c0: 1-hydroxy-2-methyl-2-(E)-butenyl 4-diphosphate reductase (dmpp) | 1-Hydroxy-2-methyl-2-butenyl 4-diphosphate + NADH + H+ => H2O + NAD + DMAPP | cytosol | 1.17.1.2 | SCY08276.1 | -
rxn00830_c0: Isopentenyl-diphosphate delta3-delta2-isomerase | Isopentenyldiphosphate <=> DMAPP | cytosol | 5.3.3.2 | SCY55971.1 or SCY60235.1 | -
rxn01213_c0: Dimethylallyl-diphosphate:isopentenyl-diphosphate | Isopentenyldiphosphate + DMAPP => PPi + H+ + Geranyldiphosphate | cytosol | 2.5.1.1 | - | -
rxn01466_c0: Geranyl-diphosphate:isopentenyl-diphosphate geranyltrans-transferase | Geranyldiphosphate + Isopentenyldiphosphate => PPi + H+ + Farnesyldiphosphate | cytosol | 2.5.1.10 | SCY51716.1 | -
rxn16108_c0: (2E,6E)-farnesyl-diphosphate:isopentenyl-diphosphate farnesyltranstransferase (adding 4 isopentenyl units) | 4 Isopentenyldiphosphate + Farnesyldiphosphate => 4 PPi + 4 H+ + all-trans-Heptaprenyl diphosphate | cytosol | 2.5.1.30 | SCY08545.1 | -
rxn04113_c0: isopentenyl-diphosphate:NAD(P)+ oxidoreductase | NADPH + H+ + 1-Hydroxy-2-methyl-2-butenyl 4-diphosphate => H2O + NADP + Isopentenyldiphosphate | cytosol | 1.17.1.2 | SCY08276.1 | -
rxn04308_c0: (2E,6E)-farnesyl-diphosphate:isopentenyl-diphosphate cistransferase (adding 8 isopentenyl units) | 7 Isopentenyldiphosphate + trans,trans,cis-Geranylgeranyl diphosphate => 7 PPi + 7 H+ + Bactoprenyl diphosphate | cytosol | 2.5.1.31 | - | -
rxn06710_c0: S-Adenosyl-L-methionine:protein-C-terminal-S-farnesyl-L-cysteine O-methyltransferase | Protein C-terminal S-farnesyl-L-cysteine methyl ester + S-Adenosyl-homocysteine => Protein C-terminal S-farnesyl-L-cysteine + S-Adenosyl-L-methionine | cytosol | 2.1.1.100 | - | -
rxn16687_c0: prenylcycteine methylesterase | H+ + Methanol + Protein C-terminal S-farnesyl-L-cysteine => H2O + Protein C-terminal S-farnesyl-L-cysteine methyl ester | cytosol | 3.1.1.- | - | -